One subsystem of 1350_or_mb1_mdr_rdr_dp_mb2_lib_bz_fix (JorgeAEP/JorgeEspejel_MasterThesis), a genome-scale metabolic model of an organism or community that the file does not name: 32 reactions and 33 genes.
The model file names no subsystems; reactions are grouped by the subsystem or pathway that their identifiers have in BiGG, VMH, KEGG or MetaCyc, so a group may be only a fragment of its pathway.

1. Acetylornithine deacetylase, EC 3.5.1.14, 3.5.1.16
   N2-Acetyl-L-ornithine + H2O => Acetate + Ornithine  (cytosol)
   Genes: PHODBB_00579 or PHODBB_01487

2. Ornithine carbamoyltransferase, EC 2.1.3.3
   Carbamoyl phosphate + Ornithine <=> L-Citrulline + H+ + Phosphate  (cytosol)
   Genes: PHODBB_03423

3. Argininosuccinate synthase, EC 6.3.4.5
   L-Aspartate + ATP + L-Citrulline => AMP + N(omega)-(L-Arginino)succinate + H+ + Diphosphate  (cytosol)
   Genes: PHODBB_02115

4. Argininosuccinate lyase, EC 4.3.2.1
   N(omega)-(L-Arginino)succinate <=> L-Arginine + Fumarate  (cytosol)
   Genes: PHODBB_02115 or PHODBB_03424

5. Ornithine transaminase, EC 2.6.1.13
   2-Oxoglutarate + Ornithine <=> L-Glutamate 5-semialdehyde + L-Glutamate  (cytosol)
   Genes: PHODBB_02626

6. L-glutamate 5-semialdehyde dehydratase (spontaneous)
   L-Glutamate 5-semialdehyde => 1-Pyrroline-5-carboxylate + H2O + H+  (cytosol)
   Genes: none (spontaneous)

7. 1-pyrroline-5-carboxylate dehydrogenase, EC 1.2.1.88, 1.5.1.12
   1-Pyrroline-5-carboxylate + 2 H2O + NAD+ => L-Glutamate + H+ + NADH  (cytosol)
   Genes: PHODBB_02466

8. N-acetylglutamate synthase, EC 2.3.1.1
   Acetyl-CoA + L-Glutamate => N-Acetyl-L-glutamate + CoA + H+  (cytosol)
   Genes: PHODBB_02669 or PHODBB_03294

9. Acetylglutamate kinase, EC 2.7.2.8
   N-Acetyl-L-glutamate + ATP => N-Acetyl-L-glutamyl 5-phosphate + ADP  (cytosol)
   Genes: PHODBB_03421

10. N-acetyl-g-glutamyl-phosphate reductase, EC 1.2.1.38
   N-Acetyl-L-glutamate 5-semialdehyde + NADP+ + Phosphate <=> N-Acetyl-L-glutamyl 5-phosphate + H+ + NADPH  (cytosol)
   Genes: PHODBB_03419

11. Acetylornithine transaminase, EC 2.6.1.11
   N2-Acetyl-L-ornithine + 2-Oxoglutarate <=> N-Acetyl-L-glutamate 5-semialdehyde + L-Glutamate  (cytosol)
   Genes: PHODBB_03422

12. N-acetylornithine deacetylase
   N-Acetyl-L-glutamate 5-semialdehyde + H2O => Acetate + L-Glutamate 5-semialdehyde  (cytosol)
   Genes: PHODBB_01487

13. Glutamate 5-kinase, EC 2.7.2.11
   ATP + L-Glutamate => ADP + L-Glutamate 5-phosphate  (cytosol)
   Genes: PHODBB_00163

14. Glutamate-5-semialdehyde dehydrogenase, EC 1.2.1.41
   L-Glutamate 5-phosphate + H+ + NADPH => L-Glutamate 5-semialdehyde + NADP+ + Phosphate  (cytosol)
   Genes: PHODBB_00164

15. Glutamate 5 semialdehyde dehydrogenase, EC 1.2.1.41
   L-Glutamate 5-phosphate + H+ + NADH => L-Glutamate 5-semialdehyde + NAD+ + Phosphate  (cytosol)
   Genes: PHODBB_00164

16. Pyrroline-5-carboxylate reductase, EC 1.5.1.2
   1-Pyrroline-5-carboxylate + 2 H+ + NADPH => NADP+ + L-Proline  (cytosol)
   Genes: PHODBB_01463

17. Proline dehydrogenase, EC 1.5.-.-, 1.5.99.8
   FAD + L-Proline => 1-Pyrroline-5-carboxylate + FADH2 + H+  (cytosol)
   Genes: PHODBB_02466

18. Pyrroline-5-carboxylate reductase(nadh), EC 1.5.1.2, 1.5.99.8
   1-Pyrroline-5-carboxylate + 2 H+ + NADH => NAD+ + L-Proline  (cytosol)
   Genes: PHODBB_01463

19. Agmatinase, EC 3.5.3.11
   Agmatine + H2O => Putrescine + Urea  (cytosol)
   Genes: PHODBB_00904

20. Putrescine acetyltransferase, EC 2.3.1.57
   Acetyl-CoA + Putrescine => N Acetylputrescine + CoA + H+  (cytosol)

21. N acetylputrescine oxygen oxireductase  deaminating, EC 1.4.3.4
   N Acetylputrescine + H2O + O2 => Hydrogen peroxide + N4 Acetylaminobutanal + Ammonium  (cytosol)
   Genes: PHODBB_02397 or PHODBB_03017

22. N4 AcetylaminobutanalNAD oxidoreductase, EC 1.2.1.3
   H2O + N4 Acetylaminobutanal + NAD+ => 4 Acetamidobutanoate + 2 H+ + NADH  (cytosol)
   Genes: PHODBB_00141 or PHODBB_01701 or PHODBB_02229 or PHODBB_02741

23. Putrescine Transaminase, EC 2.6.1.29, 2.6.1.82
   2-Oxoglutarate + Putrescine => 4-Aminobutanal + L-Glutamate  (cytosol)
   Genes: PHODBB_03218

24. Aminobutyraldehyde dehydrogenase, EC 1.2.1.-, 1.2.1.19, 1.2.1.3
   4-Aminobutanal + H2O + NAD+ => 4-Aminobutanoate + 2 H+ + NADH  (cytosol)
   Genes: PHODBB_01245 or PHODBB_01701 or PHODBB_02229 or PHODBB_02641 or PHODBB_02741

25. 4-aminobutyrate transaminase, EC 2.6.1.19
   4-Aminobutanoate + 2-Oxoglutarate => L-Glutamate + Succinic semialdehyde  (cytosol)
   Genes: PHODBB_03015

26. Succinate-semialdehyde dehydrogenase (NAD), EC 1.2.1.16, 1.2.1.24
   H2O + NAD+ + Succinic semialdehyde => 2 H+ + NADH + Succinate  (cytosol)
   Genes: PHODBB_02331 or PHODBB_03020 or PHODBB_03021

27. Succinate-semialdehyde dehydrogenase (NADP), EC 1.2.1.16, 1.2.1.79
   H2O + NADP+ + Succinic semialdehyde => 2 H+ + NADPH + Succinate  (cytosol)
   Genes: PHODBB_03020 or PHODBB_03021

28. Aminopeptidase (pro-gly)
   H2O + L-Prolinylglycine => Glycine + L-Proline  (cytosol)
   Genes: PHODBB_00407

29. Carbamoyl-phosphate synthase (glutamine-hydrolysing), EC 6.3.5.5
   2 ATP + L-Glutamine + H2O + Bicarbonate => 2 ADP + Carbamoyl phosphate + L-Glutamate + 2 H+ + Phosphate  (cytosol)
   Genes: PHODBB_00508 and PHODBB_00509

30. Trans-4-Hydroxy-L-proline:NAD+ 5-oxidoreductase Arginine and proline metabolism EC:1.5.1.2, EC 1.5.1.12
   Trans 4 Hydroxy L proline + NAD+ <=> L 1 Pyrroline 3 hydroxy 5 carboxylate + 2 H+ + NADH  (cytosol)
   Genes: PHODBB_02466

31. L-1-pyrroline-3-hydroxy-5-carboxylate dehydrogenase, EC 1.2.1.88, 1.5.1.12
   L 1 Pyrroline 3 hydroxy 5 carboxylate + 2 H2O + NAD+ => L erythro 4 Hydroxyglutamate + H+ + NADH  (cytosol)
   Genes: PHODBB_02466

32. L erythro 4 Hydroxyglutamate2 oxoglutarate aminotransferase, EC 2.6.1.23
   2-Oxoglutarate + L erythro 4 Hydroxyglutamate => 4 Hydroxy 2 oxoglutarate + L-Glutamate  (cytosol)
   Genes: PHODBB_03002

Genes: PHODBB_03015, PHODBB_01245, PHODBB_01701, PHODBB_02229, PHODBB_02641, PHODBB_02741, PHODBB_03421, PHODBB_02669, PHODBB_03294, PHODBB_00579, PHODBB_01487, PHODBB_03422, PHODBB_00904, PHODBB_03419, PHODBB_00407, PHODBB_02397, PHODBB_03017, PHODBB_02115, PHODBB_03424, PHODBB_00508, PHODBB_00509, PHODBB_03002, PHODBB_00164, PHODBB_00163, PHODBB_02466, PHODBB_00141, PHODBB_03423, PHODBB_02626, PHODBB_01463, PHODBB_03218, PHODBB_02331, PHODBB_03020, PHODBB_03021

Subsystem: Arginine and proline metabolism